# Peptidoglycan biosynthesis - Desulfitobacterium hafniense Y51
KEGG pathway dsy00550
Organism: Desulfitobacterium hafniense Y51 (Prokaryotes > Bacteria > Clostridia > Desulfitobacterium)
Derived from the reference map by orthology, which does not show that the pathway is active here.
Class: Metabolism > Glycan biosynthesis and metabolism

Peptidoglycan is a macromolecule made of long aminosugar strands cross-linked by short peptides. It forms the cell wall in bacteria surrounding the cytoplasmic membrane. The glycan strands are typically comprised of repeating N-acetylglucosamine (GlcNAc) and N-acetylmuramic acid (MurNAc) disaccharides. Each MurNAc is linked to a peptide of three to five amino acid residues. Disaccharide subunits are first assembled on the cytoplasmic side of the bacterial membrane on a polyisoprenoid anchor (lipid I and II). Polymerization of disaccharide subunits by transglycosylases and cross-linking of glycan strands by transpeptidases occur on the other side of the membrane. Bacterial cell wall biosynthesis inhibitors form a major class of antibiotics.

Reactions:
UDP-N-acetyl-alpha-D-glucosamine => UDP-N-acetyl-3-(1-carboxyvinyl)-D-glucosamine. Phosphoenolpyruvate + UDP-N-acetyl-alpha-D-glucosamine <=> UDP-N-acetyl-3-(1-carboxyvinyl)-D-glucosamine + Orthophosphate (R00660, EC 2.5.1.7). Catalysed by UDP-N-acetylglucosamine 1-carboxyvinyltransferase: DSY2905, DSY4909.
UDP-N-acetyl-3-(1-carboxyvinyl)-D-glucosamine => UDP-N-acetylmuramate. UDP-N-acetylmuramate + NAD+ <=> UDP-N-acetyl-3-(1-carboxyvinyl)-D-glucosamine + NADH + H+ (R03191, EC 1.3.1.98). Catalysed by UDP-N-acetylmuramate dehydrogenase: DSY2906.
UDP-N-acetylmuramate => UDP-N-acetylmuramoyl-L-alanine. ATP + UDP-N-acetylmuramate + L-Alanine <=> ADP + Orthophosphate + UDP-N-acetylmuramoyl-L-alanine (R03193, EC 6.3.2.8). Catalysed by UDP-N-acetylmuramate--alanine ligase: DSY0792.
UDP-N-acetylmuramoyl-L-alanine => UDP-N-acetylmuramoyl-L-alanyl-D-glutamate. ATP + UDP-N-acetylmuramoyl-L-alanine + D-Glutamate <=> ADP + Orthophosphate + UDP-N-acetylmuramoyl-L-alanyl-D-glutamate (R02783, EC 6.3.2.9). Catalysed by UDP-N-acetylmuramoylalanine--D-glutamate ligase: DSY2909.
UDP-N-acetylmuramoyl-L-alanyl-gamma-D-glutamyl-L-lysine + D-Alanyl-D-alanine => UDPMurNAc(oyl-L-Ala-D-gamma-Glu-L-Lys-D-Ala-D-Ala). ATP + UDP-N-acetylmuramoyl-L-alanyl-gamma-D-glutamyl-L-lysine + D-Alanyl-D-alanine <=> ADP + Orthophosphate + UDPMurNAc(oyl-L-Ala-D-gamma-Glu-L-Lys-D-Ala-D-Ala) (R04573, EC 6.3.2.10). Catalysed by UDP-N-acetylmuramoyl-tripeptide--D-alanyl-D-alanine ligase: DSY2911, DSY3693.
UDPMurNAc(oyl-L-Ala-D-gamma-Glu-L-Lys-D-Ala-D-Ala) + di-trans,poly-cis-Undecaprenyl phosphate => MurAc(oyl-L-Ala-D-gamma-Glu-L-Lys-D-Ala-D-Ala)-diphospho-undecaprenol. UDPMurNAc(oyl-L-Ala-D-gamma-Glu-L-Lys-D-Ala-D-Ala) + di-trans,poly-cis-Undecaprenyl phosphate <=> UMP + MurAc(oyl-L-Ala-D-gamma-Glu-L-Lys-D-Ala-D-Ala)-diphospho-undecaprenol (R05629, EC 2.7.8.13). Catalysed by phospho-N-acetylmuramoyl-pentapeptide-transferase: DSY2910.
MurAc(oyl-L-Ala-D-gamma-Glu-L-Lys-D-Ala-D-Ala)-diphospho-undecaprenol => Undecaprenyl-diphospho-N-acetylmuramoyl-(N-acetylglucosamine)-L-alanyl-gamma-D-glutamyl-L-lysyl-D-alanyl-D-alanine. MurAc(oyl-L-Ala-D-gamma-Glu-L-Lys-D-Ala-D-Ala)-diphospho-undecaprenol + UDP-N-acetyl-alpha-D-glucosamine <=> Undecaprenyl-diphospho-N-acetylmuramoyl-(N-acetylglucosamine)-L-alanyl-gamma-D-glutamyl-L-lysyl-D-alanyl-D-alanine + UDP (R05662, EC 2.4.1.227). Catalysed by UDP-N-acetylglucosamine--N-acetylmuramyl-(pentapeptide) pyrophosphoryl-undecaprenol N-acetylglucosamine transferase: DSY2907.
Undecaprenyl-diphospho-N-acetylmuramoyl-(N-acetylglucosamine)-L-alanyl-gamma-D-glutamyl-L-lysyl-D-alanyl-D-alanine => Undecaprenyl-diphospho-N-acetylmuramoyl-(N-acetylglucosamine)-L-alanyl-D-isoglutaminyl-L-lysyl-D-alanyl-D-alanine. ATP + Undecaprenyl-diphospho-N-acetylmuramoyl-(N-acetylglucosamine)-L-alanyl-gamma-D-glutamyl-L-lysyl-D-alanyl-D-alanine + Ammonia <=> ADP + Orthophosphate + Undecaprenyl-diphospho-N-acetylmuramoyl-(N-acetylglucosamine)-L-alanyl-D-isoglutaminyl-L-lysyl-D-alanyl-D-alanine (R05030, EC 6.3.5.13). Catalysed by lipid II isoglutaminyl synthase (glutamine-hydrolysing): DSY4018; lipid II isoglutaminyl synthase (glutamine-hydrolysing): DSY4019.
UDP-N-acetylmuramoyl-L-alanyl-D-glutamate => UDP-N-acetylmuramoyl-L-alanyl-gamma-D-glutamyl-meso-2,6-diaminopimelate. ATP + UDP-N-acetylmuramoyl-L-alanyl-D-glutamate + meso-2,6-Diaminoheptanedioate <=> ADP + Orthophosphate + UDP-N-acetylmuramoyl-L-alanyl-gamma-D-glutamyl-meso-2,6-diaminopimelate (R02788, EC 6.3.2.13). Catalysed by UDP-N-acetylmuramoyl-L-alanyl-D-glutamate--2,6-diaminopimelate ligase: DSY2912.
UDP-N-acetylmuramoyl-L-alanyl-gamma-D-glutamyl-meso-2,6-diaminopimelate + D-Alanyl-D-alanine => UDP-N-acetylmuramoyl-L-alanyl-D-glutamyl-6-carboxy-L-lysyl-D-alanyl-D-alanine. ATP + UDP-N-acetylmuramoyl-L-alanyl-gamma-D-glutamyl-meso-2,6-diaminopimelate + D-Alanyl-D-alanine <=> ADP + Orthophosphate + UDP-N-acetylmuramoyl-L-alanyl-D-glutamyl-6-carboxy-L-lysyl-D-alanyl-D-alanine (R04617, EC 6.3.2.10). Catalysed by UDP-N-acetylmuramoyl-tripeptide--D-alanyl-D-alanine ligase: DSY2911, DSY3693.
UDP-N-acetylmuramoyl-L-alanyl-D-glutamyl-6-carboxy-L-lysyl-D-alanyl-D-alanine + di-trans,poly-cis-Undecaprenyl phosphate => Undecaprenyl-diphospho-N-acetylmuramoyl-L-alanyl-D-glutamyl-meso-2,6-diaminopimeloyl-D-alanyl-D-alanine. UDP-N-acetylmuramoyl-L-alanyl-D-glutamyl-6-carboxy-L-lysyl-D-alanyl-D-alanine + di-trans,poly-cis-Undecaprenyl phosphate <=> UMP + Undecaprenyl-diphospho-N-acetylmuramoyl-L-alanyl-D-glutamyl-meso-2,6-diaminopimeloyl-D-alanyl-D-alanine (R05630, EC 2.7.8.13). Catalysed by phospho-N-acetylmuramoyl-pentapeptide-transferase: DSY2910.
Undecaprenyl-diphospho-N-acetylmuramoyl-L-alanyl-D-glutamyl-meso-2,6-diaminopimeloyl-D-alanyl-D-alanine => Undecaprenyl-diphospho-N-acetylmuramoyl-(N-acetylglucosamine)-L-alanyl-D-glutamyl-meso-2,6-diaminopimeloyl-D-alanyl-D-alanine. Undecaprenyl-diphospho-N-acetylmuramoyl-L-alanyl-D-glutamyl-meso-2,6-diaminopimeloyl-D-alanyl-D-alanine + UDP-N-acetyl-alpha-D-glucosamine <=> Undecaprenyl-diphospho-N-acetylmuramoyl-(N-acetylglucosamine)-L-alanyl-D-glutamyl-meso-2,6-diaminopimeloyl-D-alanyl-D-alanine + UDP (R05032, EC 2.4.1.227). Catalysed by UDP-N-acetylglucosamine--N-acetylmuramyl-(pentapeptide) pyrophosphoryl-undecaprenol N-acetylglucosamine transferase: DSY2907.
UDP-N-acetyl-3-(1-carboxyvinyl)-D-glucosamine => UDP-N-acetylmuramate. UDP-N-acetylmuramate + NADP+ <=> UDP-N-acetyl-3-(1-carboxyvinyl)-D-glucosamine + NADPH + H+ (R03192, EC 1.3.1.98). Catalysed by UDP-N-acetylmuramate dehydrogenase: DSY2906.
D-Alanine <=> D-Alanyl-D-alanine. ATP + 2 D-Alanine <=> ADP + Orthophosphate + D-Alanyl-D-alanine (R01150, EC 6.3.2.4). Catalysed by D-alanine-D-alanine ligase: DSY1579.
trans,trans-Farnesyl diphosphate => di-trans,poly-cis-Undecaprenyl diphosphate. trans,trans-Farnesyl diphosphate + 8 Isopentenyl diphosphate <=> di-trans,poly-cis-Undecaprenyl diphosphate + 8 Diphosphate (R06447, EC 2.5.1.31). Catalysed by undecaprenyl diphosphate synthase: DSY2542.
di-trans,poly-cis-Undecaprenyl diphosphate => di-trans,poly-cis-Undecaprenyl phosphate. di-trans,poly-cis-Undecaprenyl diphosphate + H2O <=> di-trans,poly-cis-Undecaprenyl phosphate + Orthophosphate (R05627, EC 3.6.1.27). Catalysed by undecaprenyl-diphosphatase: DSY4451.

Other genes on the map:
DSY0288: hypothetical protein [K05366; EC 2.4.99.28, 3.4.16.4]
DSY0427: hypothetical protein [K12555; EC 2.4.99.28, 3.4.16.4]
DSY1096: hypothetical protein [K07258; EC 3.4.16.4]
DSY1574: hypothetical protein [K07258; EC 3.4.16.4]
DSY1600: hypothetical protein [K07258; EC 3.4.16.4]
DSY1624: hypothetical protein [K08384]
DSY2254: hypothetical protein [K03588; EC 2.4.99.28]
DSY2305: hypothetical protein [K07258; EC 3.4.16.4]
DSY2507: hypothetical protein [K07258; EC 3.4.16.4]
DSY2686: hypothetical protein [K05364]
DSY2687: hypothetical protein [K03588; EC 2.4.99.28]
DSY2908: hypothetical protein [K03588; EC 2.4.99.28]
DSY2913: hypothetical protein [K08384]
DSY3172: hypothetical protein [K05837; EC 2.4.99.28]
DSY3176: hypothetical protein [K05515; EC 3.4.16.4]
DSY3708: hypothetical protein [K07258; EC 3.4.16.4]

Compounds on the reference map, across all species:
UDP-N-acetyl-alpha-D-glucosamine; D-Alanine; trans,trans-Farnesyl diphosphate; UDP-N-acetylmuramoyl-L-alanyl-D-glutamate; D-Alanyl-D-alanine; UDP-N-acetylmuramate; UDP-N-acetylmuramoyl-L-alanine; di-trans,poly-cis-Undecaprenyl diphosphate; UDP-N-acetyl-3-(1-carboxyvinyl)-D-glucosamine; UDPMurNAc(oyl-L-Ala-D-gamma-Glu-L-Lys-D-Ala-D-Ala); MurAc(oyl-L-Ala-D-gamma-Glu-L-Lys-D-Ala-D-Ala)-diphospho-undecaprenol; UDP-N-acetylmuramoyl-L-alanyl-gamma-D-glutamyl-meso-2,6-diaminopimelate; UDP-N-acetylmuramoyl-L-alanyl-D-glutamyl-6-carboxy-L-lysyl-D-alanyl-D-alanine; UDP-N-acetylmuramoyl-L-alanyl-gamma-D-glutamyl-L-lysine; Undecaprenyl-diphospho-N-acetylmuramoyl-(N-acetylglucosamine)-L-alanyl-gamma-D-glutamyl-L-lysyl-D-alanyl-D-alanine; Undecaprenyl-diphospho-N-acetylmuramoyl-(N-acetylglucosamine)-L-alanyl-D-isoglutaminyl-L-lysyl-D-alanyl-D-alanine; Undecaprenyl-diphospho-N-acetylmuramoyl-(N-acetylglucosamine)-L-alanyl-D-isoglutaminyl-L-lysyl-(glycyl)5-D-alanyl-D-alanine; Crosslinked peptidoglycan; Undecaprenyl-diphospho-N-acetylmuramoyl-L-alanyl-D-glutamyl-meso-2,6-diaminopimeloyl-D-alanyl-D-alanine; Undecaprenyl-diphospho-N-acetylmuramoyl-(N-acetylglucosamine)-L-alanyl-D-glutamyl-meso-2,6-diaminopimeloyl-D-alanyl-D-alanine; Undecaprenyl-diphospho-N-acetylmuramoyl-(N-acetylglucosamine)-L-alanyl-D-isoglutaminyl-L-lysyl-(glycyl)-D-alanyl-D-alanine; Undecaprenyl-diphospho-N-acetylmuramoyl-(N-acetylglucosamine)-L-alanyl-D-isoglutaminyl-L-lysyl-(glycyl)3-D-alanyl-D-alanine; Undecaprenyl-diphospho-N-acetylmuramoyl-(N-acetylglucosamine)-L-alanyl-gamma-D-glutamyl-L-lysyl-(L-alanyl-L-alanyl)-D-alanyl-D-alanine; Undecaprenyl-diphospho-N-acetylmuramoyl-(N-acetylglucosamine)-L-alanyl-gamma-D-glutamyl-L-lysyl-(L-alanyl)-D-alanyl-D-alanine; di-trans,poly-cis-Undecaprenyl phosphate; di-trans,poly-cis-Undecaprenol; UDP-N-acetyl-alpha-D-muramoyl-L-alanyl-L-glutamate

Related pathways:
D-Amino acid metabolism; Amino sugar and nucleotide sugar metabolism; Terpenoid backbone biosynthesis
